Transport of unknown mechanism in an organism or community that the file does not name
Subsystem of NL_bin_36_pep (JianfengLiu1/Biohydrogen_GEMs_iMeta), a genome-scale metabolic model of an organism or community that the file does not name. It holds 4 reactions.
The model file names no subsystems; reactions are grouped by the subsystem or pathway that their identifiers have in BiGG, VMH, KEGG or MetaCyc, so a group may be only a fragment of its pathway.

Boundary reactions, cytosol, both ways: Biotin.

Boundary reactions, extracellular space, leaves the system: Hydroxylamine.

Boundary reactions, extracellular space, both ways: Succinate; Thiamin.